KBase model GCF_000800475.2: Carbon fixation in photosynthetic organisms
Organism: Bifidobacterium pseudolongum PV8-2
3 reactions and 3 genes.
The model file names no subsystems; reactions are grouped by the subsystem or pathway that their identifiers have in BiGG, VMH, KEGG or MetaCyc, so a group may be only a fragment of its pathway.

reaction | equation | compartment | EC | gene rule | PMID
rxn01334_c0: Sedoheptulose 1,7-bisphosphate D-glyceraldehyde-3-phosphate-lyase | Sedoheptulose 1,7-bisphosphate <=> Glycerone-phosphate + D-Erythrose4-phosphate | cytosol | 4.1.2.-, 4.1.2.13 | AH67_RS00600 | -
rxn00785_c0: D-Fructose 6-phosphate:D-glyceraldehyde-3-phosphate glycolaldehyde transferase | D-fructose-6-phosphate + Glyceraldehyde3-phosphate <=> D-Xylulose5-phosphate + D-Erythrose4-phosphate | cytosol | 2.2.1.1 | AH67_RS04465 | -
rxn00548_c0: D-fructose-6-phosphate D-erythrose-4-phosphate-lyase (adding phosphate; acetyl-phosphate-forming) | Phosphate + D-fructose-6-phosphate => H2O + Acetylphosphate + D-Erythrose4-phosphate | cytosol | 4.1.2.22 | AH67_RS04990 | -

Genes: AH67_RS00600, AH67_RS04990, AH67_RS04465